Mus musculus (SchroederLabWSU/ecMMU1868-TPS): Pentose phosphate pathway
Organism: Mus musculus
41 reactions and 23 genes.

reaction | equation | compartment | EC | gene rule | PMID
ARABR: Arabinose reductase | L-Arabinose + H+ + NADPH -> L-Arabinitol + NADP+ | cytoplasm | 1.1.1.2, 1.1.1.21 | Akr1a1 or Akr7a5 or Akr1b1 | -
ABTD: L-arabinitol 4-dehydrogenase | L-Arabinitol + NAD+ <-> H+ + NADH + L-Xylulose | cytoplasm | 1.1.1.12 | - | -
DGULND: Dehydro-L-gulonate decarboxylase | 3-Dehydro-L-Gulonate + H+ <-> CO2 + L-Xylulose | cytoplasm | 4.1.1.34 | - | -
XYLUR: Xylulose reductase | H+ + NADPH + L-Xylulose <-> NADP+ + Xylitol | cytoplasm | 1.1.1.10 | Dcxr | -
XYLTD_D: Xylitol dehydrogenase  D xyulose forming | NAD+ + Xylitol <-> H+ + NADH + D-Xylulose | cytoplasm | 1.1.1.14, 1.1.1.9 | - | -
XYLK: Xylulokinase | ATP + D-Xylulose -> ADP + H+ + D-Xylulose 5-Phosphate | cytoplasm | 2.7.1.17 | Xylb | -
RPEc: Ribulose 5-Phosphate 3-Epimerase | 2 D-Ribulose 5-Phosphate <-> 2 D-Xylulose 5-Phosphate | cytoplasm | - | Rpe | -
RPE: Ribulose 5-phosphate 3-epimerase | D-Ribulose 5-Phosphate <-> D-Xylulose 5-Phosphate | cytoplasm | 5.1.3.1 | Rpe | -
TKT1: Transketolase | Alpha-D-Ribose 5-Phosphate + D-Xylulose 5-Phosphate <-> Glyceraldehyde 3-Phosphate + Sedoheptulose 7-Phosphate | cytoplasm | 2.2.1.1 | Tkt or Tktl2 or Tktl1 | -
TALA: Transaldolase | Glyceraldehyde 3-Phosphate + Sedoheptulose 7-Phosphate <-> D-Erythrose 4-Phosphate + D-Fructose 6-Phosphate | cytoplasm | 2.2.1.2 | Taldo1 | -
TKT2: Transketolase | D-Erythrose 4-Phosphate + D-Xylulose 5-Phosphate <-> D-Fructose 6-Phosphate + Glyceraldehyde 3-Phosphate | cytoplasm | 2.2.1.1 | Tkt or Tktl2 or Tktl1 | -
r0784: Xylitol:NAD oxidoreductase Pentose and glucuronate interconversions EC:1.1.1.15 | NAD+ + Xylitol <-> H+ + NADH + L-Xylulose | cytoplasm | 1.1.1.10, 1.1.1.14, 1.1.1.15 | - | -
ABTD1: L-Arabinitol 4-Dehydrogenase | D-Arabitol + NAD+ <-> H+ + NADH + L-Xylulose | cytoplasm | - | - | -
XYLR: Xylose reductase | H+ + NADPH + Aldehydo-D-Xylose <-> NADP+ + Xylitol | cytoplasm | 1.1.1.21, 1.1.1.307 | Akr1b1 or Akr1b8 | -
G6PDH1er: Glucose-6-phosphate dehydrogenase, endoplasmic reticulum | D-Glucose 6-Phosphate + NAD+ <-> 6-Phospho-D-Glucono-1,5-Lactone + H+ + NADH | endoplasmic_reticulum | 1.1.1.363, 1.1.1.388 | H6pd | -
G6PDH2er: Glucose 6 phosphate dehydrogenase  endoplasmic reticulum | D-Glucose 6-Phosphate + NADP+ <-> 6-Phospho-D-Glucono-1,5-Lactone + H+ + NADPH | endoplasmic_reticulum | 1.1.1.363, 1.1.1.49 | H6pd or G6pdx | -
PGLer: 6-phosphogluconolactonase, endoplasmic reticulum | 6-Phospho-D-Glucono-1,5-Lactone + H2O -> 6-Phospho-D-Gluconate + H+ | endoplasmic_reticulum | 3.1.1.31 | H6pd | -
GNDer: Phosphogluconate dehydrogenase, endoplasmic reticulum | 6-Phospho-D-Gluconate + NADP+ -> CO2 + NADPH + D-Ribulose 5-Phosphate | endoplasmic_reticulum | 1.1.1.351, 1.1.1.44 | Pgd | -
r0249: D-Ribose-5-phosphate ketol-isomerase Pentose phosphate pathway EC:5.3.1.6 | Alpha-D-Ribose 5-Phosphate <-> D-Ribulose 5-Phosphate | endoplasmic_reticulum | 5.3.1.6 | Rpia | -
GULN3D: L-gulonate 3-dehydrogenase | L-Gulonate + NAD+ <-> 3-Dehydro-L-Gulonate + H+ + NADH | cytoplasm | 1.1.1.45 | - | -
GULNDer: Gulonate dehydrogenase, endoplasmic reticulum | D-Glucuronate + H+ + NADPH <-> L-Gulonate + NADP+ | endoplasmic_reticulum | 1.1.1.19, 1.1.1.2 | - | -
RBK_Dr: D-ribulokinase (D-ribulose) | ATP + D-Ribulose -> ADP + H+ + D-Ribulose 5-Phosphate | cytoplasm | 2.7.1.16, 2.7.1.47 | Rbks | -
RPI: Ribose-5-phosphate isomerase | Alpha-D-Ribose 5-Phosphate <-> D-Ribulose 5-Phosphate | cytoplasm | 5.3.1.6 | Rpia | -
UDPG1P: UDPglucuronate uridine-monophosphohydrolase | H2O + Uridine-5'-Diphosphate-Glucuronate -> D-Glucuronate 1-Phosphate + 2 H+ + Uridine-5'-Monophosphate | cytoplasm | - | - | -
GUR1PP: Glucuronate 1-phosphate phosphatase | D-Glucuronate 1-Phosphate + H2O -> D-Glucuronate + Orthophosphate | cytoplasm | - | - | -
UDPGNP: UDP-glucuronate glucuronohydrolase | H2O + Uridine-5'-Diphosphate-Glucuronate -> D-Glucuronate + H+ + Uridine Diphosphate | cytoplasm | 2.4.1.17 | - | -
r0796: Ribitol:NAD+ 2-oxidoreductase Pentose and glucuronate interconversions EC:1.1.1.56 | H+ + NADH + D-Ribose <-> NAD+ + D-Ribitol | cytoplasm | 1.1.1.21 | - | -
GNK: Gluconokinase | ATP + D-Gluconate <-> 6-Phospho-D-Gluconate + ADP + H+ | cytoplasm | 2.7.1.12 | - | -
GNDc: Phosphogluconate Dehydrogenase | 3 6-Phospho-D-Gluconate + 3 NADP+ -> 3 CO2 + 3 NADPH + 3 D-Ribulose 5-Phosphate | cytoplasm | - | Pgd | -
GND: Phosphogluconate dehydrogenase | 6-Phospho-D-Gluconate + NADP+ -> CO2 + NADPH + D-Ribulose 5-Phosphate | cytoplasm | 1.1.1.351, 1.1.1.44 | Pgd | -
G6PDH2c: Glucose 6-Phosphate Dehydrogenase | 3 D-Glucose 6-Phosphate + 3 NADP+ -> 3 6-Phospho-D-Glucono-1,5-Lactone + 3 H+ + 3 NADPH | cytoplasm | - | G6pdx | -
PGLc: 6-Phosphogluconolactonase | 3 6-Phospho-D-Glucono-1,5-Lactone + 3 H2O -> 3 6-Phospho-D-Gluconate + 3 H+ | cytoplasm | - | Pgls | -
G6PDH2r: Glucose 6-phosphate dehydrogenase | D-Glucose 6-Phosphate + NADP+ <-> 6-Phospho-D-Glucono-1,5-Lactone + H+ + NADPH | cytoplasm | 1.1.1.363, 1.1.1.49 | G6pdx | -
PGL: 6-phosphogluconolactonase | 6-Phospho-D-Glucono-1,5-Lactone + H2O -> 6-Phospho-D-Gluconate + H+ | cytoplasm | 3.1.1.31 | Pgls | -
GLYPHEHYc: Hydrolysis of glycylphenylalanine | Glycyl-Phenylalanine + H2O <-> Glycine + L-Phenylalanine | cytoplasm | 3.4.11.2 | - | -
PPM: Phosphopentomutase | Alpha-D-Ribose 1-Phosphate <-> Alpha-D-Ribose 5-Phosphate | cytoplasm | 5.4.2.2, 5.4.2.7 | Pgm1 or Pgm2 | -
PRPPS: Phosphoribosylpyrophosphate synthetase | ATP + Alpha-D-Ribose 5-Phosphate -> AMP + H+ + 5-Phospho-Alpha-D-Ribose 1-Diphosphate | cytoplasm | 2.7.6.1 | Prps1l1 or Prps1 or Prps2 | -
PPM2: Phosphopentomutase 2 (deoxyribose) | 2-Deoxy-D-Ribose 1-Phosphate <-> 2-Deoxy-D-Ribose 5-Phosphate | cytoplasm | 5.4.2.7 | Pgm2 | -
DRPA: Deoxyribose-phosphate aldolase | 2-Deoxy-D-Ribose 5-Phosphate -> Acetaldehyde + Glyceraldehyde 3-Phosphate | cytoplasm | 4.1.2.4 | Dera | -
RBK: Ribokinase | ATP + D-Ribose -> ADP + H+ + Alpha-D-Ribose 5-Phosphate | cytoplasm | 2.7.1.15 | Rbks | -
DRBK: Deoxyribokinase | ATP + 2-Deoxy-D-Ribose -> 2-Deoxy-D-Ribose 5-Phosphate + ADP + H+ | cytoplasm | 2.7.1.15 | Rbks | -

Genes: Akr1a1, Akr7a5, Akr1b1, Dera, H6pd, G6pdx, Pgd, Rbks, Xylb, Dcxr, Rpia, Pgls, Rpe, Pgm1, Pgm2, Prps1l1, Prps1, Prps2, Taldo1, Tkt, Tktl2, Tktl1, Akr1b8